AGORA2 Klebsiella sp 4 1 44FAA: Phenylalanine metabolism
Organism: Klebsiella sp 4 1 44FAA
20 reactions and 25 genes.
Reactions are grouped by the subsystem they have in other AGORA2 strains.

1. 3-hydroxycinnamate hydroxylase, EC 1.14.13.-
   3-hydroxycinnamic acid + H+ + NADH + O2 => 2,3-dihydroxicinnamic acid + H2O + NAD+  (cytoplasm)
   Genes: HMPREF1024_RS22440

2. 3-(3-hydroxy-phenyl)propionate hydroxylase, EC 1.14.13.-
   3-(3-hydroxy-phenyl)propionate + H+ + NADH + O2 => 3-(2,3-Dihydroxyphenyl)propanoate + H2O + NAD+  (cytoplasm)
   Genes: HMPREF1024_RS22440

3. 3-deoxy-D-arabino-heptulosonate 7-phosphate synthetase, EC 4.1.2.15
   D-Erythrose 4-phosphate + H2O + Phosphoenolpyruvate => 2-Dehydro-3-deoxy-D-arabino-heptonate 7-phosphate + phosphate  (cytoplasm)
   Genes: unknown gene and (HMPREF1024_RS17555 or HMPREF1024_RS22655 or HMPREF1024_RS15310) and unknown gene

4. 3-dehydroquinate synthase, EC 4.2.3.4
   2-Dehydro-3-deoxy-D-arabino-heptonate 7-phosphate => 3-Dehydroquinate + phosphate  (cytoplasm)
   Genes: HMPREF1024_RS12355

5. 3-dehydroquinate dehydratase, irreversible, EC 4.2.1.10
   3-Dehydroquinate => 3-Dehydroshikimate + H2O  (cytoplasm)
   Genes: HMPREF1024_RS07375 or HMPREF1024_RS04120

6. shikimate dehydrogenase, EC 1.1.1.25
   3-Dehydroshikimate + H+ + NADPH <=> NADP+ + Shikimate  (cytoplasm)
   Genes: HMPREF1024_RS19805 or HMPREF1024_RS12745 or HMPREF1024_RS22470 or HMPREF1024_RS07365 or HMPREF1024_RS05295

7. shikimate kinase, EC 2.7.1.71
   ATP + Shikimate => ADP + H+ + Shikimate 5-phosphate  (cytoplasm)
   Genes: HMPREF1024_RS12350 or HMPREF1024_RS20080

8. 3-phosphoshikimate 1-carboxyvinyltransferase, EC 2.5.1.19
   Phosphoenolpyruvate + Shikimate 5-phosphate <=> 5-O-(1-Carboxyvinyl)-3-phosphoshikimate + phosphate  (cytoplasm)
   Genes: HMPREF1024_RS16680

9. chorismate synthase, EC 4.2.3.5
   5-O-(1-Carboxyvinyl)-3-phosphoshikimate => chorismate + phosphate  (cytoplasm)
   Genes: HMPREF1024_RS25275

10. 2-hydroxy-6-ketonona-2,4-dienedioic acid hydrolase, EC 3.7.1.-
   H2O + 2-Hydroxy-6-oxonona-2,4-diene-1,9-dioate => H+ + 2-Oxopent-4-enoate + Succinate  (cytoplasm)
   Genes: HMPREF1024_RS22430

11. 2-oxopent-4-enoate hydratase, EC 4.2.1.80
   H2O + 2-Oxopent-4-enoate => 4-Hydroxy-2-oxopentanoate  (cytoplasm)
   Genes: HMPREF1024_RS22425

12. 2-hydroxy-6-ketononotrienedioate hydrolase, EC 3.7.1.14
   H2O + 2-hydroxy-6-ketononatrienedioate => Fumarate + H+ + 2-Oxopent-4-enoate  (cytoplasm)
   Genes: HMPREF1024_RS22430

13. L-arogenate:2-oxoglutarate aminotransferase, EC 2.6.1.57
   L-Arogenate + Oxaloacetate <=> L-aspartate + Prephenate  (cytoplasm)
   Genes: HMPREF1024_RS05495

14. prephenate dehydratase, EC 4.2.1.51
   H+ + Prephenate => CO2 + H2O + keto-phenylpyruvate  (cytoplasm)
   Genes: HMPREF1024_RS15325

15. Phenylalanine Transaminase, EC 2.6.1.1, 2.6.1.42, 2.6.1.5, 2.6.1.57, 2.6.1.58, 2.6.1.9
   2-Oxoglutarate + L-phenylalanine <=> L-glutamate + keto-phenylpyruvate  (cytoplasm)
   Genes: HMPREF1024_RS05495 or (HMPREF1024_RS24110 and unknown gene)

16. Phenylpyruvate:Oxygen Oxidoreductase (Hydroxylating, Decarboxylating), EC 1.13.11.27
   O2 + keto-phenylpyruvate => 2-Hydroxyphenylacetate + CO2  (cytoplasm)
   Genes: HMPREF1024_RS22480

17. Melilotate 3-monooxygenase, EC 1.14.13.4
   H+ + Melilotate + NADH + O2 => 3-(2,3-Dihydroxyphenyl)propanoate + H2O + NAD+  (cytoplasm)
   Genes: HMPREF1024_RS22440

18. Quinate:pyrroloquinoline-quinone 5-oxidoreductase, EC 1.1.99.25
   Pyrroloquinoline-quinone + Quinate => 3-Dehydroquinate + Reduced pyrroloquinoline-quinone  (cytoplasm)
   Genes: HMPREF1024_RS21585

19. Phenylacetaldehyde:NAD+ Oxidoreductase Phenylalanine Metabolism Styrene Degradation, EC 1.2.1.5
   H2O + NAD+ + phenylacetaldehyde => 2 H+ + NADH + phenylacetate  (cytoplasm)
   Genes: HMPREF1024_RS09375

20. Phenylacetate Coenzyme A Ligase, EC 6.2.1.30
   ATP + CoA + phenylacetate => AMP + phenylacetyl-CoA(4-) + Diphosphate  (cytoplasm)
   Genes: HMPREF1024_RS09445

Genes: HMPREF1024_RS22440, HMPREF1024_RS25275, HMPREF1024_RS17555, HMPREF1024_RS22655, HMPREF1024_RS15310, HMPREF1024_RS12355, HMPREF1024_RS07375, HMPREF1024_RS04120, HMPREF1024_RS22430, HMPREF1024_RS05495, HMPREF1024_RS22425, HMPREF1024_RS09445, HMPREF1024_RS24110, HMPREF1024_RS15325, HMPREF1024_RS22480, HMPREF1024_RS16680, HMPREF1024_RS21585, HMPREF1024_RS19805, HMPREF1024_RS12745, HMPREF1024_RS22470, HMPREF1024_RS07365, HMPREF1024_RS05295, HMPREF1024_RS12350, HMPREF1024_RS20080, HMPREF1024_RS09375